KBase model GCF_001750165.1: Lysine biosynthesis
Organism: Pseudoalteromonas luteoviolacea
9 reactions and 10 genes.
The model file names no subsystems; reactions are grouped by the subsystem or pathway that their identifiers have in BiGG, VMH, KEGG or MetaCyc, so a group may be only a fragment of its pathway.

1. rxn03012, EC 3.5.99.-
   L-2-Amino-6-oxopimelate => H2O + H+ + tetrahydrodipicolinate  (cytosol)

2. Succinyl-CoA:2,3,4,5-tetrahydropyridine-2,6-dicarboxylate N-succinyltransferase, EC 2.3.1.117
   H2O + Succinyl-CoA + tetrahydrodipicolinate <=> CoA + N-Succinyl-L-2-amino-6-oxopimelate  (cytosol)
   Genes: S4054249_RS01435 and S4054249_RS06600

3. N-Succinyl-L-2,6-diaminoheptanedioate:2-oxoglutarate amino-transferase, EC 2.6.1.17
   2-Oxoglutarate + N-Succinyl-L-2,6-diaminopimelate <=> L-Glutamate + N-Succinyl-L-2-amino-6-oxopimelate  (cytosol)
   Genes: S4054249_RS01570 and S4054249_RS22045

4. N-Succinyl-LL-2,6-diaminoheptanedioate amidohydrolase, EC 3.5.1.18
   H2O + N-Succinyl-L-2,6-diaminopimelate <=> Succinate + LL-2,6-Diaminopimelate  (cytosol)
   Genes: S4054249_RS05940 and S4054249_RS12170

5. LL-2,6-Diaminoheptanedioate 2-epimerase, EC 5.1.1.7
   LL-2,6-Diaminopimelate <=> meso-2,6-Diaminopimelate  (cytosol)
   Genes: S4054249_RS20170

6. UDP-N-acetylmuramoyl-L-alanyl-D-glutamate:(L)-meso-2,6-diaminoheptanedioate gamma-ligase (ADP-forming), EC 6.3.2.13
   ATP + meso-2,6-Diaminopimelate + UDP-N-acetylmuramoyl-L-alanyl-D-glutamate => ADP + Phosphate + H+ + UDP-N-acetylmuramoyl-L-alanyl-D-gamma-glutamyl-meso-2-6-diaminopimelate  (cytosol)
   Genes: S4054249_RS18795

7. UDP-N-acetylmuramoyl-L-alanyl-D-glutamyl-meso-2,6-diaminoheptanedioate:D-alanyl-D-alanine ligase(ADP-forming), EC 6.3.2.10, 6.3.2.15
   ATP + Ala-Ala + UDP-N-acetylmuramoyl-L-alanyl-D-gamma-glutamyl-meso-2-6-diaminopimelate => ADP + Phosphate + H+ + UDP-N-acetylmuramoyl-L-alanyl-D-glutamyl-6-carboxy-L-lysyl-D-alanyl- D-alanine  (cytosol)

8. meso-2,6-diaminoheptanedioate carboxy-lyase (L-lysine-forming), EC 4.1.1.20
   H+ + meso-2,6-Diaminopimelate => CO2 + L-Lysine  (cytosol)
   Genes: S4054249_RS01430 and S4054249_RS20165

9. 2,3,4,5-Tetrahydrodipicolinate:NADP+ oxidoreductase, EC 1.3.1.26
   NADPH + H+ + Dihydrodipicolinate => NADP + tetrahydrodipicolinate  (cytosol)